MetaCyc:L-isoleucine biosynthesis I (from threonine) in an organism or community that the file does not name
Subsystem of Model Exported from COBRA Toolbox (emilpaulitz/PCM), a genome-scale metabolic model of an organism or community that the file does not name. It holds 3 reactions and 8 genes.

1. L-Isoleucine:2-oxoglutarate aminotransferase, EC 2.6.1.42
   alpha-Ketoglutarate, 2-Oxoglutarate + H+, proton + L-Isoleucine ⇌ Glutamate + (S)-3-Methyl-2-oxopentanoic acid  (chloroplast)
   Genes: LOC116251584 or LOC116261517

2. (R)-2,3-Dihydroxy-3-methylpentanoate hydro-lyase, EC 4.2.1.9
   (R)-2,3-Dihydroxy-3-methylpentanoate → H2O, water + (S)-3-Methyl-2-oxopentanoic acid  (chloroplast)
   Genes: LOC116257613 or lcl_NC_045144.1_prot_XP_031490407.1_886 or lcl_NC_045144.1_prot_XP_031490408.1_887 or lcl_NC_045144.1_prot_XP_049934762.1_885

3. pyruvate:2-oxobutanoate acetaldehydetransferase (decarboxylating), EC 2.2.1.6
   Pyruvate + 2 H+, proton + 2-Oxobutanoate → CO2, carbon dioxide + (S)-2-Aceto-2-hydroxybutanoate  (chloroplast)
   Genes: LOC116248091 or LOC116257579

Genes: LOC116251584, LOC116261517, LOC116257613, lcl_NC_045144.1_prot_XP_031490407.1_886, lcl_NC_045144.1_prot_XP_031490408.1_887, lcl_NC_045144.1_prot_XP_049934762.1_885, LOC116248091, LOC116257579